De Novo Triacylglycerol Biosynthesis TG(20:2(11Z,14Z)/20:5(5Z,8Z,11Z,14Z,17Z)/18:3(9Z,12Z,15Z)) (SMP0034736, PW035638)

Organism: Homo sapiens
Category: Metabolite Pathway / Metabolic

Summary
A triglyceride (TG, triacylglycerol, TAG, or triacylglyceride) is an ester derived from glycerol and three fatty acids. Triglycerides are the main constituents of body fat in humans and other animals, as well as vegetable fat. They are also present in the blood to enable the bidirectional transference of adipose fat and blood glucose from the liver, and are a major component of human skin oils. (Wikipedia) De novo biosynthesis of triglycerides is also known as the phosphatidic acid pathway, and it is mainly associated with the liver and adipose tissue. All membrane-localized enzymes are coloured dark green in the image. First, dihydroxyacetone phosphate (or glycerone phosphate) from glycolysis is used by the cytosolic enzyme glycerol-3-phosphate dehydrogenase [NAD(+)] to synthesize sn-glycerol 3-phosphate. Second, the mitochondrial outer membrane enzyme glycerol-3-phosphate acyltransferase esterifies an acyl-group to the sn-1 position of sn-glycerol 3-phosphate to form 1-acyl-sn-glycerol 3-phosphate (lysophosphatidic acid or LPA). The next three steps are localized to the endoplasmic reticulum membrane. The enzyme 1-acyl-sn-glycerol-3-phosphate acyltransferase converts LPA into phosphatidic acid (1,2-diacyl-sn-glycerol 3-phosphate) by esterifying an acyl-group to the sn-2 position of the glycerol backbone. Next, magnesium-dependent phosphatidate phosphatase catalyzes the conversion of phosphatidic acid into diacylglycerol. Last, the enzyme diacylglycerol O-acyltransferase synthesizes triacylglycerol from diacylglycerol and a fatty acyl-CoA.

Steps
1. NADH + Dihydroxyacetone phosphate + Hydrogen Ion => NAD + Glycerol 3-phosphate; catalyst: Glycerol-3-phosphate dehydrogenase [NAD(+)], cytoplasmic (GPD1)
2. Eicosadienoyl-CoA + Glycerol 3-phosphate => Coenzyme A + LPA(20:2(11Z,14Z)/0:0); catalyst: Glycerol-3-phosphate acyltransferase 1, mitochondrial (GPAM)
3. Eicosapentaenoyl-CoA + LPA(20:2(11Z,14Z)/0:0) => Coenzyme A + PA(20:2(11Z,14Z)/20:5(5Z,8Z,11Z,14Z,17Z)); catalyst: 1-acyl-sn-glycerol-3-phosphate acyltransferase alpha (AGPAT1)
4. Water + PA(20:2(11Z,14Z)/20:5(5Z,8Z,11Z,14Z,17Z)) => DG(20:2(11Z,14Z)/20:5(5Z,8Z,11Z,14Z,17Z)/0:0) + Phosphate; catalyst: Phosphatidate phosphatase LPIN1 (LPIN1)
5. alpha-Linolenoyl-CoA + DG(20:2(11Z,14Z)/20:5(5Z,8Z,11Z,14Z,17Z)/0:0) => Coenzyme A + TG(20:2(11Z,14Z)/20:5(5Z,8Z,11Z,14Z,17Z)/18:3(9Z,12Z,15Z)); catalyst: Diacylglycerol O-acyltransferase 1 (DGAT1)

Linked pathways
Glycolysis via Dihydroxyacetone phosphate

Proteins
Glycerol-3-phosphate acyltransferase 1, mitochondrial (GPAM, Q9HCL2); Glycerol-3-phosphate dehydrogenase [NAD(+)], cytoplasmic (GPD1, P21695); 1-acyl-sn-glycerol-3-phosphate acyltransferase alpha (AGPAT1, Q99943); Diacylglycerol O-acyltransferase 1 (DGAT1, O75907); Phosphatidate phosphatase LPIN1 (LPIN1, Q14693)

Metabolites
Coenzyme A; DG(20:2(11Z,14Z)/20:5(5Z,8Z,11Z,14Z,17Z)/0:0); Dihydroxyacetone phosphate; Eicosadienoyl-CoA; Eicosapentaenoyl-CoA; Glycerol 3-phosphate; Hydrogen Ion; LPA(20:2(11Z,14Z)/0:0); NAD; NADH; PA(20:2(11Z,14Z)/20:5(5Z,8Z,11Z,14Z,17Z)); Phosphate; TG(20:2(11Z,14Z)/20:5(5Z,8Z,11Z,14Z,17Z)/18:3(9Z,12Z,15Z)); Water; alpha-Linolenoyl-CoA

References
PMID 18238778, PMID 21873652, PMID 16214399, PMID 8944226, PMID 24549054, PMID 7772607, PMID 14702039, PMID 17974005